AGORA2 Staphylococcus aureus subsp aureus CIG149: Butanoate metabolism
Organism: Staphylococcus aureus subsp aureus CIG149
4 reactions and 5 genes.

- (S)-2-Acetolactate + H+ -> (R)-Acetoin + CO2 in the cytosol. acetolactate decarboxylase (EC 4.1.1.5), encoded by DH47_RS04770 or DH47_RS06590.
- (R)-Acetoin + CoA + NAD+ <-> Acetaldehyde + Acetyl-CoA + H+ + NADH in the cytosol. acetoin dehydrogenase complex (EC 2.3.1.190), no gene assigned.
- R R 2 3 Butanediol + NAD+ <-> (R)-Acetoin + H+ + NADH in the cytosol. R R butanediol dehydrogenase (EC 1.1.1.4), encoded by DH47_RS07725.
- crotonoyl-CoA(4-) + H+ + NADH <-> Butanoyl-CoA + NAD+ in the cytosol. acyl-CoA dehydrogenase (butanoyl-CoA) (EC 1.3.8.1), encoded by DH47_RS07965 or DH47_RS05125.